One subsystem of 16bestgem Ectocarpus sp7, a genome-scale metabolic model of Ectocarpus: 6 reactions and 12 genes.

1. L-Isoleucine:2-oxoglutarate aminotransferase
   L-isoleucine + 2-oxoglutarate <=> L-glutamate + (3S)-3-methyl-2-oxopentanoate  (cytosol)
   Genes: (Ec_20_001390_1) or (Ec_12_005520_1) or (Ec_12_005530_1 and Ec_12_005560_1) or (Ec_12_005560_1) or (Ec_12_005530_1)

2. RXN-15121
   (2Z)-2-aminobut-2-enoate => 2-iminobutanoate  (cytosol)

3. RXN-15123
   2-iminobutanoate + H2O + H+ => 2-oxobutanoate + ammonium  (cytosol)
   Genes: (Ec_05_005040_1) or (Ec_05_005050_1) or (Ec_05_005040_1 and Ec_05_005050_1) or (Ec_20_002010_1)

4. 2-aceto-2-hydroxy-butyrate synthase
   H+ + pyruvate + 2-oxobutanoate => (S)-2-aceto-2-hydroxybutanoate + CO2  (cytosol)
   Genes: Ec_06_003840_1

5. ketol-acid reductoisomerase (2-Acetolactate)
   H+ + (S)-2-aceto-2-hydroxybutanoate + NADPH => (R)-2,3-dihydroxy-3-methylpentanoate + NADP+  (cytosol)
   Genes: (Ec_08_002220_1) or (Ec_09_003170_1) or (Ec_09_003170_2)

6. 2,3-Dihydroxy-3-methylvalerate dehydratase
   (R)-2,3-dihydroxy-3-methylpentanoate => (3S)-3-methyl-2-oxopentanoate + H2O  (cytosol)
   Genes: Ec_03_000220_1

Genes: Ec_08_002220_1, Ec_09_003170_1, Ec_09_003170_2, Ec_06_003840_1, Ec_20_001390_1, Ec_12_005520_1, Ec_12_005530_1, Ec_12_005560_1, Ec_03_000220_1, Ec_05_005040_1, Ec_05_005050_1, Ec_20_002010_1

Subsystem: L-isoleucine biosynthesis I (from threonine)